A KEGG organism pathway
Organism: Fusobacterium mortiferum (Prokaryotes > Bacteria > Fusobacteriota > Fusobacterium)
The steps and any description are KEGG's general ones. This genome's genes are matched to them by orthology.

Reaction sequence 1
1) Uroporphyrinogen III => Precorrin 2. 2 S-Adenosyl-L-methionine + Uroporphyrinogen III <=> 2 S-Adenosyl-L-homocysteine + Precorrin 2 (R03194, EC 2.1.1.107). Catalysed by uroporphyrinogen III methyltransferase / synthase: cobA (C4N19_02490).
2) Precorrin 2 => Sirohydrochlorin. Precorrin 2 + NAD+ <=> Sirohydrochlorin + NADH + H+ (R03947, EC 1.3.1.76). Catalysed by precorrin-2 dehydrogenase: C4N19_02495.
3) Sirohydrochlorin => Cobalt-sirohydrochlorin. Sirohydrochlorin + Cobalt ion <=> Cobalt-sirohydrochlorin + 2 H+ (R05807, EC 4.99.1.3). Catalysed by sirohydrochlorin cobaltochelatase: C4N19_10520.
4) Cobalt-sirohydrochlorin => Cobalt-factor III. Cobalt-sirohydrochlorin + S-Adenosyl-L-methionine <=> Cobalt-factor III + S-Adenosyl-L-homocysteine (R05808, EC 2.1.1.151). Catalysed by precorrin-2/cobalt-factor-2 C20-methyltransferase: cobI (C4N19_10175).
5) Cobalt-factor III => Cobalt-precorrin 4. S-Adenosyl-L-methionine + Cobalt-factor III + Reduced acceptor <=> S-Adenosyl-L-homocysteine + Cobalt-precorrin 4 + Acceptor (R11580, EC 2.1.1.272). Catalysed by precorrin-3B C17-methyltransferase / cobalt-factor III methyltransferase: cobJ (C4N19_10155).
6) Cobalt-precorrin 4 => Cobalt-precorrin 5A. Cobalt-precorrin 4 + S-Adenosyl-L-methionine <=> Cobalt-precorrin 5A + S-Adenosyl-L-homocysteine (R05810, EC 2.1.1.271). Catalysed by precorrin-4/cobalt-precorrin-4 C11-methyltransferase: cobM (C4N19_10170).
7) Cobalt-precorrin 5A => Cobalt-precorrin 5B. Cobalt-precorrin 5A + H2O <=> Cobalt-precorrin 5B + Acetaldehyde (R07772, EC 3.7.1.12). Catalysed by cobalt-precorrin 5A hydrolase: cbiG (C4N19_10160).
8) Cobalt-precorrin 5B => Cobalt-precorrin 6. Cobalt-precorrin 5B + S-Adenosyl-L-methionine <=> Cobalt-precorrin 6 + S-Adenosyl-L-homocysteine (R07773, EC 2.1.1.195). Catalysed by cobalt-precorrin-5B (C1)-methyltransferase: cbiD (C4N19_10190).
9) Cobalt-precorrin 6 => Cobalt-dihydro-precorrin 6. Cobalt-precorrin 6 + NADH + H+ <=> Cobalt-dihydro-precorrin 6 + NAD+ (R05812, EC 1.3.1.106). Catalysed by precorrin-6A/cobalt-precorrin-6A reductase: C4N19_10150.
10) Cobalt-dihydro-precorrin 6 => Cobalt-precorrin 7. Cobalt-dihydro-precorrin 6 + S-Adenosyl-L-methionine <=> Cobalt-precorrin 7 + S-Adenosyl-L-homocysteine + CO2 (R07774, EC 2.1.1.196). Catalysed by cobalt-precorrin-6B (C15)-methyltransferase: cbiT (C4N19_10180).
11) Cobalt-precorrin 7 => Cobalt-precorrin 8. Cobalt-precorrin 7 + S-Adenosyl-L-methionine <=> Cobalt-precorrin 8 + S-Adenosyl-L-homocysteine (R07775, EC 2.1.1.289). Catalysed by cobalt-precorrin-7 (C5)-methyltransferase: cbiE (C4N19_10185).
12) Cobalt-precorrin 8 <=> Cobyrinate (R05814, EC 5.4.99.60). Catalysed by precorrin-8X/cobalt-precorrin-8 methylmutase: cbiC (C4N19_10195).
13) Cobyrinate => Cob(II)yrinate a,c diamide. Cobyrinate + 2 L-Glutamine + 2 ATP + 2 H2O <=> Cob(II)yrinate a,c diamide + 2 L-Glutamate + 2 ADP + 2 Orthophosphate (R05815, EC 6.3.5.11). Catalysed by cobyrinic acid a,c-diamide synthase: C4N19_10205.

Reaction sequence 2
1) L-Aspartate => Iminoaspartate. L-Aspartate + Oxygen <=> Iminoaspartate + Hydrogen peroxide (R00481, EC 1.4.3.16). Catalysed by L-aspartate oxidase: C4N19_07630.
2) Iminoaspartate => Quinolinate. Quinolinate + 2 H2O + Orthophosphate <=> Iminoaspartate + Glycerone phosphate (R04292, EC 2.5.1.72). Catalysed by quinolinate synthase: C4N19_07625.
3) Quinolinate => Nicotinate D-ribonucleotide. Nicotinate D-ribonucleotide + Diphosphate + CO2 <=> Quinolinate + 5-Phospho-alpha-D-ribose 1-diphosphate (R03348, EC 2.4.2.19). Catalysed by nicotinate-nucleotide pyrophosphorylase (carboxylating): nadC (C4N19_07635).
4) Nicotinate D-ribonucleotide => Deamino-NAD+. ATP + Nicotinate D-ribonucleotide <=> Diphosphate + Deamino-NAD+ (R03005, EC 2.7.7.18). Catalysed by nicotinate-nucleotide adenylyltransferase: nadD (C4N19_11800).
5) Deamino-NAD+ => NAD+. ATP + Deamino-NAD+ + Ammonia <=> AMP + Diphosphate + NAD+ (R00189, EC 6.3.1.5). Catalysed by NAD+ synthase: C4N19_04860.

Reaction sequence 3
1) Pantothenate => D-4'-Phosphopantothenate. ATP + Pantothenate <=> ADP + D-4'-Phosphopantothenate (R03018, EC 2.7.1.33). Catalysed by type III pantothenate kinase: C4N19_11530.
2) D-4'-Phosphopantothenate => (R)-4'-Phosphopantothenoyl-L-cysteine. CTP + D-4'-Phosphopantothenate + L-Cysteine <=> CMP + Diphosphate + (R)-4'-Phosphopantothenoyl-L-cysteine (R04231, EC 6.3.2.5). Catalysed by phosphopantothenoylcysteine decarboxylase / phosphopantothenate---cysteine ligase: coaBC (C4N19_10430).
3) (R)-4'-Phosphopantothenoyl-L-cysteine => Pantetheine 4'-phosphate. (R)-4'-Phosphopantothenoyl-L-cysteine <=> Pantetheine 4'-phosphate + CO2 (R03269, EC 4.1.1.36). Catalysed by phosphopantothenoylcysteine decarboxylase / phosphopantothenate---cysteine ligase: coaBC.
4) Pantetheine 4'-phosphate => Dephospho-CoA. ATP + Pantetheine 4'-phosphate <=> Diphosphate + Dephospho-CoA (R03035, EC 2.7.7.3). Catalysed by pantetheine-phosphate adenylyltransferase: C4N19_04110.
5) Dephospho-CoA => CoA. ATP + Dephospho-CoA <=> ADP + CoA (R00130, EC 2.7.1.24). Catalysed by dephospho-CoA kinase: C4N19_00485.

Reaction sequence 4
1) Pimeloyl-[acyl-carrier protein] => 8-Amino-7-oxononanoate. Pimeloyl-[acyl-carrier protein] + L-Alanine <=> 8-Amino-7-oxononanoate + Acyl-carrier protein + CO2 (R10124, EC 2.3.1.47). Catalysed by 8-amino-7-oxononanoate synthase: C4N19_13045.
2) New starting compound: Pimeloyl-CoA => 8-Amino-7-oxononanoate. Pimeloyl-CoA + L-Alanine <=> 8-Amino-7-oxononanoate + CoA + CO2 (R03210, EC 2.3.1.47). Catalysed by 8-amino-7-oxononanoate synthase: C4N19_13045.
3) 8-Amino-7-oxononanoate => 7,8-Diaminononanoate. S-Adenosyl-L-methionine + 8-Amino-7-oxononanoate <=> S-Adenosyl-4-methylthio-2-oxobutanoate + 7,8-Diaminononanoate (R03231, EC 2.6.1.62). Catalysed by adenosylmethionine---8-amino-7-oxononanoate aminotransferase: bioA (C4N19_13050).
4) 7,8-Diaminononanoate => Dethiobiotin. ATP + 7,8-Diaminononanoate + CO2 <=> ADP + Orthophosphate + Dethiobiotin (R03182, EC 6.3.3.3). Catalysed by dethiobiotin synthetase: bioD (C4N19_13055).
5) Dethiobiotin => Biotin. Dethiobiotin + Sulfur donor + 2 S-Adenosyl-L-methionine + 2 e- + 2 H+ <=> Biotin + 2 L-Methionine + 2 5'-Deoxyadenosine (R01078, EC 2.8.1.6). Catalysed by biotin synthase: C4N19_07750, C4N19_13060.

Reaction sequence 5
1) Tetrahydrofolate => 5,10-Methylenetetrahydrofolate. 5,10-Methylenetetrahydrofolate + Glycine + H2O <=> Tetrahydrofolate + L-Serine (R00945, EC 2.1.2.1). Catalysed by glycine hydroxymethyltransferase: glyA (C4N19_05100).
2) 5,10-Methylenetetrahydrofolate <=> 5,10-Methenyltetrahydrofolate. 5,10-Methylenetetrahydrofolate + NADP+ <=> 5,10-Methenyltetrahydrofolate + NADPH (R01220, EC 1.5.1.5). Catalysed by methylenetetrahydrofolate dehydrogenase (NADP+) / methenyltetrahydrofolate cyclohydrolase: C4N19_13380.
3) 5,10-Methenyltetrahydrofolate <=> 10-Formyltetrahydrofolate. 5,10-Methenyltetrahydrofolate + H2O <=> 10-Formyltetrahydrofolate + H+ (R01655, EC 3.5.4.9). Catalysed by methylenetetrahydrofolate dehydrogenase (NADP+) / methenyltetrahydrofolate cyclohydrolase: C4N19_13380.
4) 10-Formyltetrahydrofolate => Tetrahydrofolate. Tetrahydrofolate + Formate + ATP <=> ADP + Orthophosphate + 10-Formyltetrahydrofolate (R00943, EC 6.3.4.3). Catalysed by formate--tetrahydrofolate ligase: C4N19_11480.

Reaction sequence 6 (genes listed for only part of it)
1) Cob(II)yrinate a,c diamide => Adenosyl cobyrinate a,c diamide. Reaction R12184. No gene is listed for this step.
2) Adenosyl cobyrinate a,c diamide => Adenosyl cobyrinate hexaamide. Adenosyl cobyrinate a,c diamide + 4 L-Glutamine + 4 ATP + 4 H2O <=> Adenosyl cobyrinate hexaamide + 4 L-Glutamate + 4 Orthophosphate + 4 ADP (R05225, EC 6.3.5.10). Catalysed by adenosylcobyric acid synthase: C4N19_05525, C4N19_10230.
3) Adenosyl cobyrinate hexaamide => Adenosyl cobinamide. ATP + Adenosyl cobyrinate hexaamide + (R)-1-Aminopropan-2-ol <=> ADP + Orthophosphate + Adenosyl cobinamide (R07302, EC 6.3.1.10). Catalysed by adenosylcobinamide-phosphate synthase: cobD (C4N19_10225).
4) Adenosyl cobinamide => Adenosyl cobinamide phosphate. Adenosyl cobinamide + ATP <=> Adenosyl cobinamide phosphate + ADP (R05221, EC 2.7.1.156). Catalysed by adenosylcobinamide kinase / adenosylcobinamide-phosphate guanylyltransferase: C4N19_11770. Alternatively: Adenosyl cobinamide + GTP <=> Adenosyl cobinamide phosphate + GDP (R06558, EC 2.7.1.156). Catalysed by adenosylcobinamide kinase / adenosylcobinamide-phosphate guanylyltransferase: C4N19_11770.
* Alternative to steps 3-4: Adenosyl cobyrinate hexaamide => Adenosyl cobinamide phosphate. Adenosyl cobyrinate hexaamide + D-1-Aminopropan-2-ol O-phosphate + ATP <=> Adenosyl cobinamide phosphate + ADP + Orthophosphate (R06529, EC 6.3.1.10). Catalysed by adenosylcobinamide-phosphate synthase: cobD.
5) Adenosyl cobinamide phosphate => Adenosine-GDP-cobinamide. Adenosyl cobinamide phosphate + GTP <=> Adenosine-GDP-cobinamide + Diphosphate (R05222, EC 2.7.7.62). Catalysed by adenosylcobinamide kinase / adenosylcobinamide-phosphate guanylyltransferase: C4N19_11770.
6) New starting compound: Dimethylbenzimidazole => N1-(5-Phospho-alpha-D-ribosyl)-5,6-dimethylbenzimidazole. Nicotinate D-ribonucleotide + Dimethylbenzimidazole <=> Nicotinate + N1-(5-Phospho-alpha-D-ribosyl)-5,6-dimethylbenzimidazole + H+ (R04148, EC 2.4.2.21). Catalysed by nicotinate-nucleotide--dimethylbenzimidazole phosphoribosyltransferase: cobT (C4N19_11755).
7) N1-(5-Phospho-alpha-D-ribosyl)-5,6-dimethylbenzimidazole => alpha-Ribazole. N1-(5-Phospho-alpha-D-ribosyl)-5,6-dimethylbenzimidazole + H2O <=> alpha-Ribazole + Orthophosphate (R04594, EC 3.1.3.73). Catalysed by alpha-ribazole phosphatase: C4N19_11760.
8) Adenosine-GDP-cobinamide + alpha-Ribazole => Cobamide coenzyme. Cobamide coenzyme + GMP <=> Adenosine-GDP-cobinamide + alpha-Ribazole (R05223, EC 2.7.8.26). Catalysed by adenosylcobinamide-GDP ribazoletransferase: cobS (C4N19_11765).

Reaction sequence 7 (genes listed for only part of it)
1) GTP => 2,5-Diamino-6-(5-phospho-D-ribosylamino)pyrimidin-4(3H)-one. GTP + 4 H2O <=> Formate + 2,5-Diamino-6-(5-phospho-D-ribosylamino)pyrimidin-4(3H)-one + 2 Orthophosphate (R00425, EC 3.5.4.25). Catalysed by 3,4-dihydroxy 2-butanone 4-phosphate synthase / GTP cyclohydrolase II: C4N19_04615.
2) 2,5-Diamino-6-(5-phospho-D-ribosylamino)pyrimidin-4(3H)-one => 5-Amino-6-(5'-phosphoribosylamino)uracil. 2,5-Diamino-6-(5-phospho-D-ribosylamino)pyrimidin-4(3H)-one + H2O <=> 5-Amino-6-(5'-phosphoribosylamino)uracil + Ammonia (R03459, EC 3.5.4.26). Catalysed by diaminohydroxyphosphoribosylaminopyrimidine deaminase / 5-amino-6-(5-phosphoribosylamino)uracil reductase: ribD (C4N19_04605).
3) 5-Amino-6-(5'-phosphoribosylamino)uracil => 5-Amino-6-(5'-phospho-D-ribitylamino)uracil. 5-Amino-6-(5'-phospho-D-ribitylamino)uracil + NADP+ <=> 5-Amino-6-(5'-phosphoribosylamino)uracil + NADPH + H+ (R03458, EC 1.1.1.193). Catalysed by diaminohydroxyphosphoribosylaminopyrimidine deaminase / 5-amino-6-(5-phosphoribosylamino)uracil reductase: ribD.
4) 5-Amino-6-(5'-phospho-D-ribitylamino)uracil => 5-Amino-6-(1-D-ribitylamino)uracil. Reaction R07280. No gene is listed for this step.
5) New starting compound: D-Ribulose 5-phosphate => L-3,4-Dihydroxybutan-2-one 4-phosphate. D-Ribulose 5-phosphate <=> L-3,4-Dihydroxybutan-2-one 4-phosphate + Formate (R07281, EC 4.1.99.12). Catalysed by 3,4-dihydroxy 2-butanone 4-phosphate synthase / GTP cyclohydrolase II: C4N19_04615.
6) 5-Amino-6-(1-D-ribitylamino)uracil + L-3,4-Dihydroxybutan-2-one 4-phosphate => 6,7-Dimethyl-8-(D-ribityl)lumazine. 5-Amino-6-(1-D-ribitylamino)uracil + L-3,4-Dihydroxybutan-2-one 4-phosphate <=> 6,7-Dimethyl-8-(D-ribityl)lumazine + 2 H2O + Orthophosphate (R04457, EC 2.5.1.78). Catalysed by 6,7-dimethyl-8-ribityllumazine synthase: C4N19_04600.
7) 6,7-Dimethyl-8-(D-ribityl)lumazine => Riboflavin. 2 6,7-Dimethyl-8-(D-ribityl)lumazine <=> Riboflavin + 5-Amino-6-(1-D-ribitylamino)uracil (R00066, EC 2.5.1.9). Catalysed by riboflavin synthase: C4N19_04610.
8) Riboflavin => FMN. ATP + Riboflavin <=> ADP + FMN (R00549, EC 2.7.1.26). Catalysed by riboflavin kinase / FMN adenylyltransferase: C4N19_07895.
9) FMN => FAD. ATP + FMN <=> Diphosphate + FAD (R00161, EC 2.7.7.2). Catalysed by riboflavin kinase / FMN adenylyltransferase: C4N19_07895.

Reaction sequence 8 (genes listed for only part of it)
1) Malonyl-[acyl-carrier protein] => Malonyl-[acp] methyl ester. S-Adenosyl-L-methionine + Malonyl-[acyl-carrier protein] <=> S-Adenosyl-L-homocysteine + Malonyl-[acp] methyl ester (R09543, EC 2.1.1.197). Catalysed by malonyl-CoA O-methyltransferase: C4N19_13035.
2) Malonyl-[acp] methyl ester => 3-Ketoglutaryl-[acp] methyl ester. Malonyl-[acp] methyl ester + Malonyl-[acyl-carrier protein] <=> 3-Ketoglutaryl-[acp] methyl ester + CO2 + Acyl-carrier protein (R10115, EC 2.3.1.179). Catalysed by 3-oxoacyl-[acyl-carrier-protein] synthase II: fabF (C4N19_04090).
3) 3-Ketoglutaryl-[acp] methyl ester => 3-Hydroxyglutaryl-[acp] methyl ester. 3-Ketoglutaryl-[acp] methyl ester + NADPH + H+ <=> 3-Hydroxyglutaryl-[acp] methyl ester + NADP+ (R10116, EC 1.1.1.100). Catalysed by 3-oxoacyl-[acyl-carrier protein] reductase: fabG (C4N19_09225).
4) 3-Hydroxyglutaryl-[acp] methyl ester => Enoylglutaryl-[acp] methyl ester. 3-Hydroxyglutaryl-[acp] methyl ester <=> Enoylglutaryl-[acp] methyl ester + H2O (R10117, EC 4.2.1.59). Catalysed by 3-hydroxyacyl-[acyl-carrier-protein] dehydratase: fabZ (C4N19_12510).
5) Enoylglutaryl-[acp] methyl ester => Glutaryl-[acp] methyl ester. Reaction R10118. No gene is listed for this step.
6) Glutaryl-[acp] methyl ester => 3-Ketopimeloyl-[acp] methyl ester. Glutaryl-[acp] methyl ester + Malonyl-[acyl-carrier protein] <=> 3-Ketopimeloyl-[acp] methyl ester + CO2 + Acyl-carrier protein (R10119, EC 2.3.1.179). Catalysed by 3-oxoacyl-[acyl-carrier-protein] synthase II: fabF.
7) 3-Ketopimeloyl-[acp] methyl ester => 3-Hydroxypimeloyl-[acp] methyl ester. 3-Ketopimeloyl-[acp] methyl ester + NADPH + H+ <=> 3-Hydroxypimeloyl-[acp] methyl ester + NADP+ (R10120, EC 1.1.1.100). Catalysed by 3-oxoacyl-[acyl-carrier protein] reductase: fabG.
8) 3-Hydroxypimeloyl-[acp] methyl ester => Enoylpimeloyl-[acp] methyl ester. 3-Hydroxypimeloyl-[acp] methyl ester <=> Enoylpimeloyl-[acp] methyl ester + H2O (R10121, EC 4.2.1.59). Catalysed by 3-hydroxyacyl-[acyl-carrier-protein] dehydratase: fabZ.
9) Enoylpimeloyl-[acp] methyl ester => Pimeloyl-[acyl-carrier protein] methyl ester. Reaction R10122. No gene is listed for this step.
10) Pimeloyl-[acyl-carrier protein] methyl ester => Pimeloyl-[acyl-carrier protein]. Pimeloyl-[acyl-carrier protein] methyl ester + H2O <=> Pimeloyl-[acyl-carrier protein] + Methanol (R09725, EC 3.1.1.85). Catalysed by pimeloyl-[acyl-carrier protein] methyl ester esterase: C4N19_13040.

Reaction sequence 9 (genes listed for only part of it)
1) GTP => Formamidopyrimidine nucleoside triphosphate. GTP + H2O <=> Formamidopyrimidine nucleoside triphosphate (R00428, EC 3.5.4.16). Catalysed by GTP cyclohydrolase IA: folE (C4N19_01005); GTP cyclohydrolase I: C4N19_01830.
2) Formamidopyrimidine nucleoside triphosphate => 2,5-Diaminopyrimidine nucleoside triphosphate. Formamidopyrimidine nucleoside triphosphate + H2O <=> 2,5-Diaminopyrimidine nucleoside triphosphate + Formate (R05046, EC 3.5.4.16). Catalysed by GTP cyclohydrolase IA: folE; GTP cyclohydrolase I: C4N19_01830.
3) 2,5-Diaminopyrimidine nucleoside triphosphate <=> 2,5-Diamino-6-(5'-triphosphoryl-3',4'-trihydroxy-2'-oxopentyl)-amino-4-oxopyrimidine (R05048, EC 3.5.4.16). Catalysed by GTP cyclohydrolase IA: folE; GTP cyclohydrolase I: C4N19_01830.
4) 2,5-Diamino-6-(5'-triphosphoryl-3',4'-trihydroxy-2'-oxopentyl)-amino-4-oxopyrimidine => 7,8-Dihydroneopterin 3'-triphosphate. 7,8-Dihydroneopterin 3'-triphosphate + H2O <=> 2,5-Diamino-6-(5'-triphosphoryl-3',4'-trihydroxy-2'-oxopentyl)-amino-4-oxopyrimidine (R04639, EC 3.5.4.16). Catalysed by GTP cyclohydrolase IA: folE; GTP cyclohydrolase I: C4N19_01830.
5) 7,8-Dihydroneopterin 3'-triphosphate => Dihydroneopterin phosphate. Reaction R04638. No gene is listed for this step.
6) Dihydroneopterin phosphate => 7,8-Dihydroneopterin. Reaction R04621. No gene is listed for this step.
* Alternative to steps 5-6: 7,8-Dihydroneopterin 3'-triphosphate => 7,8-Dihydroneopterin. 7,8-Dihydroneopterin 3'-triphosphate + 3 H2O <=> 7,8-Dihydroneopterin + 3 Orthophosphate (R04620, EC 3.1.3.1). Catalysed by alkaline phosphatase: C4N19_11685.
7) 7,8-Dihydroneopterin => 6-(Hydroxymethyl)-7,8-dihydropterin. 7,8-Dihydroneopterin <=> Glycolaldehyde + 6-(Hydroxymethyl)-7,8-dihydropterin (R03504, EC 4.1.2.25). Catalysed by dihydroneopterin aldolase / 2-amino-4-hydroxy-6-hydroxymethyldihydropteridine diphosphokinase: C4N19_01000.
8) 6-(Hydroxymethyl)-7,8-dihydropterin => 6-Hydroxymethyl-7,8-dihydropterin diphosphate. ATP + 6-(Hydroxymethyl)-7,8-dihydropterin <=> AMP + 6-Hydroxymethyl-7,8-dihydropterin diphosphate (R03503, EC 2.7.6.3). Catalysed by dihydroneopterin aldolase / 2-amino-4-hydroxy-6-hydroxymethyldihydropteridine diphosphokinase: C4N19_01000.
9) From the product of step 7: 6-(Hydroxymethyl)-7,8-dihydropterin => Dihydropteroate. 6-(Hydroxymethyl)-7,8-dihydropterin + 4-Aminobenzoate <=> Dihydropteroate + H2O (R03066, EC 2.5.1.15). Catalysed by dihydropteroate synthase: folP (C4N19_00995).
10) From the product of step 8: 6-Hydroxymethyl-7,8-dihydropterin diphosphate => Dihydropteroate. 6-Hydroxymethyl-7,8-dihydropterin diphosphate + 4-Aminobenzoate <=> Diphosphate + Dihydropteroate (R03067, EC 2.5.1.15). Catalysed by dihydropteroate synthase: folP.
11) Dihydropteroate => Dihydrofolate. ATP + Dihydropteroate + L-Glutamate <=> ADP + Orthophosphate + Dihydrofolate (R02237, EC 6.3.2.12, 6.3.2.17). Catalysed by dihydrofolate synthase / folylpolyglutamate synthase: C4N19_06815.
12) Dihydrofolate <=> Tetrahydrofolate. Tetrahydrofolate + NAD+ <=> Dihydrofolate + NADH + H+ (R00936, EC 1.5.1.3). Catalysed by dihydrofolate reductase: C4N19_05345. Alternatively: Tetrahydrofolate + NADP+ <=> Dihydrofolate + NADPH + H+ (R00939, EC 1.5.1.3). Catalysed by dihydrofolate reductase: C4N19_05345.

Reaction sequence 10 (genes listed for only part of it)
1) Uroporphyrinogen III => Precorrin 2. Reaction R03194 (cobA), as in step 1 of reaction sequence 1.
2) Precorrin 2 => Precorrin 3A. S-Adenosyl-L-methionine + Precorrin 2 <=> S-Adenosyl-L-homocysteine + Precorrin 3A + H+ (R03948, EC 2.1.1.130). Catalysed by precorrin-2/cobalt-factor-2 C20-methyltransferase: cobI.
3) Precorrin 3A => Precorrin 3B. Reaction R05217. No gene is listed for this step.
4) Precorrin 3B => Precorrin 4. S-Adenosyl-L-methionine + Precorrin 3B <=> S-Adenosyl-L-homocysteine + Precorrin 4 (R05180, EC 2.1.1.131). Catalysed by precorrin-3B C17-methyltransferase / cobalt-factor III methyltransferase: cobJ.
5) Precorrin 4 => Precorrin 5. S-Adenosyl-L-methionine + Precorrin 4 <=> S-Adenosyl-L-homocysteine + Precorrin 5 (R05181, EC 2.1.1.133). Catalysed by precorrin-4/cobalt-precorrin-4 C11-methyltransferase: cobM.
6) Precorrin 5 => Precorrin 6X. Reaction R05219. No gene is listed for this step.
7) Precorrin 6X => Precorrin 6Y. Precorrin 6Y + NADP+ <=> Precorrin 6X + NADPH + H+ (R05150, EC 1.3.1.54). Catalysed by precorrin-6A/cobalt-precorrin-6A reductase: C4N19_10150.
8) Precorrin 6Y => Precorrin 8X. Reaction R05149. No gene is listed for this step.
9) Precorrin 8X <=> Hydrogenobyrinate (R05177, EC 5.4.99.61). Catalysed by precorrin-8X/cobalt-precorrin-8 methylmutase: cbiC.
10) Hydrogenobyrinate => Hydrogenobyrinate a,c diamide. Hydrogenobyrinate + 2 L-Glutamine + 2 ATP + 2 H2O <=> Hydrogenobyrinate a,c diamide + 2 Orthophosphate + 2 L-Glutamate + 2 ADP (R05224, EC 6.3.5.9). Catalysed by cobyrinic acid a,c-diamide synthase: C4N19_10205.
11) Hydrogenobyrinate a,c diamide => Cob(II)yrinate a,c diamide. Reaction R05227. No gene is listed for this step.

Reaction sequence 11 (genes listed for only part of it)
1) Sulfur-carrier protein => Adenylyl-[sulfur-carrier protein]. Sulfur-carrier protein + ATP <=> Adenylyl-[sulfur-carrier protein] + Diphosphate (R07459, EC 2.7.7.73). Catalysed by sulfur carrier protein ThiS adenylyltransferase: C4N19_10300.
2) Adenylyl-[sulfur-carrier protein] => Thiocarboxy-[sulfur-carrier protein]. Reaction R07461. No gene is listed for this step.
3) New starting compound: L-Tyrosine => Iminoglycine. L-Tyrosine + S-Adenosyl-L-methionine + Reduced acceptor <=> Iminoglycine + 4-Cresol + 5'-Deoxyadenosine + L-Methionine + Acceptor (R10246, EC 4.1.99.19). Catalysed by 2-iminoacetate synthase: C4N19_03965, C4N19_10305.
4) 1-Deoxy-D-xylulose 5-phosphate + Iminoglycine + Thiocarboxy-[sulfur-carrier protein] => 2-[(2R,5Z)-2-Carboxy-4-methylthiazol-5(2H)-ylidene]ethyl phosphate. 1-Deoxy-D-xylulose 5-phosphate + Iminoglycine + Thiocarboxy-[sulfur-carrier protein] <=> 2-[(2R,5Z)-2-Carboxy-4-methylthiazol-5(2H)-ylidene]ethyl phosphate + Sulfur-carrier protein + 2 H2O (R10247, EC 2.8.1.10). Catalysed by thiazole synthase: C4N19_10310.
5) 2-[(2R,5Z)-2-Carboxy-4-methylthiazol-5(2H)-ylidene]ethyl phosphate => 2-(2-Carboxy-4-methylthiazol-5-yl)ethyl phosphate. Reaction R09977. No gene is listed for this step.
6) New starting compound: Aminoimidazole ribotide => 4-Amino-2-methyl-5-(phosphooxymethyl)pyrimidine. Aminoimidazole ribotide + S-Adenosyl-L-methionine <=> 4-Amino-2-methyl-5-(phosphooxymethyl)pyrimidine + 5'-Deoxyadenosine + L-Methionine + Formate + CO (R03472, EC 4.1.99.17). Catalysed by phosphomethylpyrimidine synthase: C4N19_10320.
7) 4-Amino-2-methyl-5-(phosphooxymethyl)pyrimidine => 4-Amino-5-hydroxymethyl-2-methylpyrimidine diphosphate. ATP + 4-Amino-2-methyl-5-(phosphooxymethyl)pyrimidine <=> ADP + 4-Amino-5-hydroxymethyl-2-methylpyrimidine diphosphate (R04509, EC 2.7.4.7). Catalysed by hydroxymethylpyrimidine/phosphomethylpyrimidine kinase: thiD (C4N19_03930), thiD (C4N19_09220).
8) 4-Amino-5-hydroxymethyl-2-methylpyrimidine diphosphate + 2-(2-Carboxy-4-methylthiazol-5-yl)ethyl phosphate => Thiamin monophosphate. 4-Amino-5-hydroxymethyl-2-methylpyrimidine diphosphate + 2-(2-Carboxy-4-methylthiazol-5-yl)ethyl phosphate <=> Thiamin monophosphate + Diphosphate + CO2 (R10712, EC 2.5.1.3). Catalysed by thiamine-phosphate pyrophosphorylase: thiE (C4N19_10295).
9) Thiamin monophosphate => Thiamin diphosphate. Reaction R00617. No gene is listed for this step.

Reaction sequence 12
1) L-Glutamine => Carbamoyl phosphate. 2 ATP + L-Glutamine + HCO3- + H2O <=> 2 ADP + Orthophosphate + L-Glutamate + Carbamoyl phosphate (R00575, EC 6.3.5.5). Catalysed by carbamoyl-phosphate synthase large subunit: C4N19_10820; carbamoyl-phosphate synthase small subunit: C4N19_10825.
2) Carbamoyl phosphate => N-Carbamoyl-L-aspartate. Carbamoyl phosphate + L-Aspartate <=> Orthophosphate + N-Carbamoyl-L-aspartate (R01397, EC 2.1.3.2). Catalysed by aspartate carbamoyltransferase catalytic subunit: C4N19_10380.
3) N-Carbamoyl-L-aspartate => (S)-Dihydroorotate. (S)-Dihydroorotate + H2O <=> N-Carbamoyl-L-aspartate (R01993, EC 3.5.2.3). Catalysed by dihydroorotase: C4N19_01630, C4N19_10360.
4) (S)-Dihydroorotate => Orotate. (S)-Dihydroorotate + NAD+ <=> Orotate + H+ + NADH (R01869, EC 1.3.1.14). Catalysed by dihydroorotate dehydrogenase (NAD+) catalytic subunit: C4N19_10370.
5) Orotate + 5-Phospho-alpha-D-ribose 1-diphosphate => Orotidine 5'-phosphate. Orotidine 5'-phosphate + Diphosphate <=> Orotate + 5-Phospho-alpha-D-ribose 1-diphosphate (R01870, EC 2.4.2.10). Catalysed by orotate phosphoribosyltransferase: C4N19_10355.
6) Orotidine 5'-phosphate => UMP. Orotidine 5'-phosphate <=> UMP + CO2 (R00965, EC 4.1.1.23). Catalysed by orotidine-5'-phosphate decarboxylase: C4N19_10365.

Reaction sequence 13 (genes listed for only part of it)
1) IMP => N6-(1,2-Dicarboxyethyl)-AMP. GTP + IMP + L-Aspartate <=> GDP + Orthophosphate + N6-(1,2-Dicarboxyethyl)-AMP (R01135, EC 6.3.4.4). Catalysed by adenylosuccinate synthase: C4N19_04280.
2) N6-(1,2-Dicarboxyethyl)-AMP => AMP. N6-(1,2-Dicarboxyethyl)-AMP <=> Fumarate + AMP (R01083, EC 4.3.2.2). Catalysed by adenylosuccinate lyase: C4N19_01505.
3) AMP => ADP. ATP + AMP <=> 2 ADP (R00127, EC 2.7.4.3). Catalysed by adenylate kinase: C4N19_02010.
4) ADP => ATP. Reaction R00331. No gene is listed for this step.

Reaction sequence 14 (genes listed for only part of it)
1) UMP <=> UDP. ATP + UMP <=> ADP + UDP (R00158, EC 2.7.4.22). Catalysed by uridylate kinase: C4N19_01905.
2) UDP <=> UTP. Reaction R00156. No gene is listed for this step.
3) UTP => CTP. ATP + UTP + Ammonia <=> ADP + Orthophosphate + CTP (R00571, EC 6.3.4.2). Catalysed by CTP synthase: C4N19_09560. Alternatively: ATP + UTP + L-Glutamine + H2O <=> ADP + Orthophosphate + CTP + L-Glutamate (R00573, EC 6.3.4.2). Catalysed by CTP synthase: C4N19_09560.
4) CTP <=> CDP. Reaction R00570. No gene is listed for this step.

Further reactions
* L-Glutamate => L-Glutamyl-tRNA(Glu). tRNA(Glu) + L-Glutamate + ATP <=> L-Glutamyl-tRNA(Glu) + Diphosphate + AMP (R05578, EC 6.1.1.17). Catalysed by glutamyl-tRNA synthetase: C4N19_06910.
* Porphobilinogen => Hydroxymethylbilane. 4 Porphobilinogen + H2O <=> Hydroxymethylbilane + 4 Ammonia (R00084, EC 2.5.1.61). Catalysed by hydroxymethylbilane synthase: hemC (C4N19_02485).
* Hydroxymethylbilane => Uroporphyrinogen III. Hydroxymethylbilane <=> Uroporphyrinogen III + H2O (R03165, EC 4.2.1.75). Catalysed by uroporphyrinogen III methyltransferase / synthase: cobA.
* D-Fructose 6-phosphate => D-Mannose 6-phosphate. D-Mannose 6-phosphate <=> D-Fructose 6-phosphate (R00772, EC 5.3.1.8). Catalysed by mannose-6-phosphate isomerase: C4N19_00535.
* D-Glucose 1-phosphate => UDP-glucose. UTP + D-Glucose 1-phosphate <=> Diphosphate + UDP-glucose (R00289, EC 2.7.7.9). Catalysed by UTP--glucose-1-phosphate uridylyltransferase: galU (C4N19_00375), galU (C4N19_03075), galU (C4N19_05455), galU (C4N19_12375).
* UDP-glucose => UDP-glucuronate. UDP-glucose + H2O + 2 NAD+ <=> UDP-glucuronate + 2 NADH + 2 H+ (R00286, EC 1.1.1.22). Catalysed by UDPglucose 6-dehydrogenase: C4N19_03055, C4N19_05165.
* Thiamin monophosphate => Thiamine. Thiamin monophosphate + H2O <=> Thiamine + Orthophosphate (R02135, EC 3.1.3.1). Catalysed by alkaline phosphatase: C4N19_11685.
* Thiamine => Thiamin diphosphate. ATP + Thiamine <=> AMP + Thiamin diphosphate (R00619, EC 2.7.6.2). Catalysed by thiamine pyrophosphokinase: C4N19_05965.
* (2R)-O-Phospho-3-sulfolactate => (2R)-3-Sulfolactate. (2R)-O-Phospho-3-sulfolactate + H2O <=> (2R)-3-Sulfolactate + Orthophosphate (R05789, EC 3.1.3.71). Catalysed by 2-phosphosulfolactate phosphatase: C4N19_10115.
* L-Valine <=> 3-Methyl-2-oxobutanoic acid. L-Valine + 2-Oxoglutarate <=> 3-Methyl-2-oxobutanoic acid + L-Glutamate (R01214, EC 2.6.1.42). Catalysed by branched-chain amino acid aminotransferase: C4N19_11160.
* GTP => (8S)-3',8-Cyclo-7,8-dihydroguanosine 5'-triphosphate. GTP + S-Adenosyl-L-methionine + Reduced acceptor <=> (8S)-3',8-Cyclo-7,8-dihydroguanosine 5'-triphosphate + 5'-Deoxyadenosine + L-Methionine + Acceptor (R09394, EC 4.1.99.22). Catalysed by GTP 3',8-cyclase: moaA (C4N19_09315).
* (8S)-3',8-Cyclo-7,8-dihydroguanosine 5'-triphosphate => Precursor Z. (8S)-3',8-Cyclo-7,8-dihydroguanosine 5'-triphosphate + H2O <=> Precursor Z + Diphosphate (R11372, EC 4.6.1.17). Catalysed by cyclic pyranopterin monophosphate synthase: moaC (C4N19_07805).
* Adenylated molybdopterin => Molybdoenzyme molybdenum cofactor. Adenylated molybdopterin + Molybdate <=> Molybdoenzyme molybdenum cofactor + AMP + H2O (R09735, EC 2.10.1.1). Catalysed by molybdopterin molybdotransferase: C4N19_10995.
* 8-Amino-7-(carboxyamino)nonanoate => Dethiobiotin. 8-Amino-7-(carboxyamino)nonanoate + ATP <=> Dethiobiotin + ADP + Orthophosphate (R12934, EC 6.3.3.3). Catalysed by dethiobiotin synthetase: bioD.
* D-Ribose 5-phosphate + D-Glyceraldehyde 3-phosphate + L-Glutamine => Pyridoxal phosphate. D-Ribose 5-phosphate + D-Glyceraldehyde 3-phosphate + L-Glutamine <=> Pyridoxal phosphate + L-Glutamate + 3 H2O + Orthophosphate (R10089, EC 4.3.3.6). Catalysed by pyridoxal 5'-phosphate synthase pdxS subunit: C4N19_00615; pyridoxal 5'-phosphate synthase pdxT subunit: C4N19_00610.
* Phylloquinone => Phylloquinol. Phylloquinone + NADH + H+ <=> Phylloquinol + NAD+ (R03816, EC 1.6.5.2). Catalysed by NAD(P)H dehydrogenase (quinone): C4N19_06985.
* GTP => 7,8-Dihydroneopterin 3'-triphosphate. GTP + H2O <=> 7,8-Dihydroneopterin 3'-triphosphate + Formate (R00424, EC 3.5.4.16). Catalysed by GTP cyclohydrolase IA: folE; GTP cyclohydrolase I: C4N19_01830.
* 7,8-Dihydroneopterin 3'-triphosphate => 6-Pyruvoyltetrahydropterin. 7,8-Dihydroneopterin 3'-triphosphate <=> 6-Pyruvoyltetrahydropterin + Triphosphate (R04286, EC 4.2.3.12). Catalysed by 6-pyruvoyltetrahydropterin/6-carboxytetrahydropterin synthase: C4N19_09565.
* 4-Methyl-5-(2-phosphooxyethyl)thiazole + 4-Amino-5-hydroxymethyl-2-methylpyrimidine diphosphate => Thiamin monophosphate. 4-Amino-5-hydroxymethyl-2-methylpyrimidine diphosphate + 4-Methyl-5-(2-phosphooxyethyl)thiazole <=> Diphosphate + Thiamin monophosphate (R03223, EC 2.5.1.3). Catalysed by thiamine-phosphate pyrophosphorylase: thiE.
* Menaquinone => Menaquinol. Menaquinone + H+ + NADH <=> Menaquinol + NAD+ (R02964, EC 1.6.5.2). Catalysed by NAD(P)H dehydrogenase (quinone): C4N19_06985.
* NAD+ => NADP+. ATP + NAD+ <=> ADP + NADP+ (R00104, EC 2.7.1.23). Catalysed by NAD+ kinase: C4N19_03770.
* 6-Hydroxymethyl-7,8-dihydropterin diphosphate => N-[(7,8-Dihydropterin-6-yl)methyl]-4-(beta-D-ribofuranosyl)aniline 5'-phosphate. 6-Hydroxymethyl-7,8-dihydropterin diphosphate + 4-(beta-D-Ribofuranosyl)aniline 5'-phosphate <=> N-[(7,8-Dihydropterin-6-yl)methyl]-4-(beta-D-ribofuranosyl)aniline 5'-phosphate + Diphosphate (R10339, EC 2.5.1.105). Catalysed by 7,8-dihydropterin-6-yl-methyl-4-(beta-D-ribofuranosyl)aminobenzene 5'-phosphate synthase: C4N19_02605.
* Dihydrofolate <=> Folate. Dihydrofolate + NAD+ <=> Folate + NADH + H+ (R02235, EC 1.5.1.3). Catalysed by dihydrofolate reductase: C4N19_05345.
* Folate => Tetrahydrofolate. Tetrahydrofolate + 2 NAD+ <=> Folate + 2 NADH + 2 H+ (R00937, EC 1.5.1.3). Catalysed by dihydrofolate reductase: C4N19_05345.
* Tetrahydrofolate <=> THF-L-glutamate. ATP + Tetrahydrofolate + L-Glutamate <=> ADP + Orthophosphate + THF-L-glutamate (R00942, EC 6.3.2.17). Catalysed by dihydrofolate synthase / folylpolyglutamate synthase: C4N19_06815.
* Folate => Tetrahydrofolate. Tetrahydrofolate + 2 NADP+ <=> Folate + 2 NADPH + 2 H+ (R00940, EC 1.5.1.3). Catalysed by dihydrofolate reductase: C4N19_05345.
* Dihydrofolate <=> Folate. Dihydrofolate + NADP+ <=> Folate + NADPH + H+ (R02236, EC 1.5.1.3). Catalysed by dihydrofolate reductase: C4N19_05345.
* UDP-glucuronate <=> UDP-D-galacturonate (R01385, EC 5.1.3.6). Catalysed by UDP-glucuronate 4-epimerase: C4N19_03060, C4N19_05160.
* 4-Amino-5-hydroxymethyl-2-methylpyrimidine => 4-Amino-2-methyl-5-(phosphooxymethyl)pyrimidine. ATP + 4-Amino-5-hydroxymethyl-2-methylpyrimidine <=> ADP + 4-Amino-2-methyl-5-(phosphooxymethyl)pyrimidine (R03471, EC 2.7.1.49). Catalysed by hydroxymethylpyrimidine/phosphomethylpyrimidine kinase: thiD.
* 5-(2-Hydroxyethyl)-4-methylthiazole => 4-Methyl-5-(2-phosphooxyethyl)thiazole. ATP + 5-(2-Hydroxyethyl)-4-methylthiazole <=> ADP + 4-Methyl-5-(2-phosphooxyethyl)thiazole (R04448, EC 2.7.1.50). Catalysed by hydroxyethylthiazole kinase: C4N19_09210.
* Pyridoxal <=> Pyridoxal phosphate. ATP + Pyridoxal <=> ADP + Pyridoxal phosphate (R00174, EC 2.7.1.35). Catalysed by pyridoxine kinase: C4N19_11595.
* L-Methionine => S-Adenosyl-L-methionine. Orthophosphate + Diphosphate + S-Adenosyl-L-methionine <=> ATP + L-Methionine + H2O (R00177, EC 2.5.1.6). Catalysed by S-adenosylmethionine synthetase: C4N19_08470, C4N19_13215.
* Nicotinate => Nicotinate D-ribonucleotide. Nicotinate D-ribonucleotide + Diphosphate + ADP + Orthophosphate <=> Nicotinate + 5-Phospho-alpha-D-ribose 1-diphosphate + ATP + H2O + H+ (R01724, EC 6.3.4.21). Catalysed by nicotinate phosphoribosyltransferase: C4N19_12820.
* Pyridoxine <=> Pyridoxine phosphate. ATP + Pyridoxine <=> ADP + Pyridoxine phosphate (R01909, EC 2.7.1.35). Catalysed by pyridoxine kinase: C4N19_11595.
* L-Cysteine => [Enzyme]-S-sulfanylcysteine. [Enzyme]-cysteine + L-Cysteine <=> [Enzyme]-S-sulfanylcysteine + L-Alanine (R07460, EC 2.8.1.7). Catalysed by cysteine desulfurase: nifS (C4N19_01565).
* 7,8-Dihydrobiopterin => Tetrahydrobiopterin. Tetrahydrobiopterin + NADP+ <=> 7,8-Dihydrobiopterin + NADPH + H+ (R11765, EC 1.5.1.3). Catalysed by dihydrofolate reductase: C4N19_05345.
* THF-polyglutamate <=> THF-polyglutamate. ATP + THF-polyglutamate(n) + L-Glutamate <=> ADP + Orthophosphate + THF-polyglutamate(n+1) (R04241, EC 6.3.2.17). Catalysed by dihydrofolate synthase / folylpolyglutamate synthase: C4N19_06815.

The pathway described above: Biosynthesis of cofactors - Fusobacterium mortiferum
KEGG pathway fmo01240
Class: Pathway map

Modules complete in this genome
* C1-unit interconversion, prokaryotes (M00140)
* NAD biosynthesis, aspartate => quinolinate => NAD (M00115)
* Coenzyme A biosynthesis, pantothenate => CoA (M00120)
* Biotin biosynthesis, pimeloyl-ACP/CoA => biotin (M00123)
* Pyridoxal phosphate biosynthesis, R5P + glyceraldehyde-3P + glutamine => pyridoxal-P (M00916)
* Cobalamin biosynthesis, anaerobic, uroporphyrinogen III => sirohydrochlorin => cobyrinate a,c-diamide (M00924)
